SRR9222448.asm1 (Gibbons-Lab/2021_microbiome_course_data): Transport, Outer Membrane
Organism: an organism or community that the file does not name
16 reactions.
The model file names no subsystems; reactions are grouped by the subsystem or pathway that their identifiers have in BiGG, VMH, KEGG or MetaCyc, so a group may be only a fragment of its pathway.

- 1,4-alpha-D-glucan [extracellular space] → 1,4-alpha-D-glucan [periplasm]. 1,4-alpha-D-glucan transport via diffusion (extracellular to periplasm) irreversible (EC 2.4.1.161), no gene assigned.
- 3-Methylbutanoic acid [extracellular space] ⇌ 3-Methylbutanoic acid [periplasm]. 3-methylbutanoic acid transport via diffusion (extracellular to periplasm), no gene assigned.
- Adenosine [extracellular space] ⇌ Adenosine [periplasm]. Adenosine transport via diffusion (extracellular to periplasm), no gene assigned.
- Deoxyadenosine [extracellular space] ⇌ Deoxyadenosine [periplasm]. Deoxyadenosine transport via diffusion (extracellular to periplasm), no gene assigned.
- D-Arginine [extracellular space] ⇌ D-Arginine [periplasm]. D arginine transport via diffusion  extracellular to periplasm, no gene assigned.
- Deoxycytidine [extracellular space] ⇌ Deoxycytidine [periplasm]. Deoxycytidine transport via diffusion (extracellular to periplasm), no gene assigned.
- D-Lysine [extracellular space] ⇌ D-Lysine [periplasm]. D lysine transport via diffusion  extracellular to periplasm, no gene assigned.
- Deoxyuridine [extracellular space] ⇌ Deoxyuridine [periplasm]. Deoxyuridine transport via diffusion (extracellular to periplasm), no gene assigned.
- Fe-enterobactin [extracellular space] + H+ [periplasm] → Fe-enterobactin [periplasm] + H+ [cytosol]. Fe-enterobactin transport via ton system (extracellular), no gene assigned.
- Hexadecanoate (n-C16:0) [extracellular space] → Hexadecanoate (n-C16:0) [periplasm]. Hexadecanoate transport via facilitated irreversible diffusion (extracellular to periplasm), no gene assigned.
- Inosine [extracellular space] ⇌ Inosine [periplasm]. Inosine transport via diffusion (extracellular to periplasm), no gene assigned.
- Maltose [extracellular space] → Maltose [periplasm]. MaltoseMaltotriose transport via diffusion (extracellular to periplasm) irreversible, no gene assigned.
- 2-Oxoarginine [extracellular space] ⇌ 2-Oxoarginine [periplasm]. Oxo arginine transport via diffusion  extracellular to periplasm, no gene assigned.
- H+ [periplasm] + Salmochelin-S4-Fe-III [extracellular space] → H+ [cytosol] + Salmochelin-S4-Fe-III [periplasm]. Salmochelin S4 Fe III transport via ton system extracellular, no gene assigned.
- Tetradecanoate (n-C14:0) [extracellular space] → Tetradecanoate (n-C14:0) [periplasm]. Tetradecanoate transport via facilitated irreversible diffusion (extracellular to periplasm), no gene assigned.
- Uridine [extracellular space] ⇌ Uridine [periplasm]. Uridine transport via diffusion (extracellular to periplasm), no gene assigned.